Organism: Escherichia coli O127:H6 str. E2348/69
Category: Metabolic
Propagated by homology from PW001020

Summary
Fatty acid oxidation is also known as beta-oxidation. Fatty acids are an important energy source because they are anhydrous and can be reduced. Fatty acids are good sources of energy as they yield more energy than carbohydrates. The fatty acid oxidation pathway degrades fatty acids into acetyl-CoA under anaerobic and aerobic conditions. Enzymes of this pathway can process short and long chain fatty acids. The first step in the pathway is the conversion of acyl-CoA to enoyl-CoA. The pathway continues in a cycle, each turn removing two carbon atoms from the input acyl-CoA to produce acetyl-CoA. Each turn also produces NADH.

Pathway: Fatty Acid Oxidation (Laurate) (PW383802)